The Consensus Genome-Scale Metabolic Model of Yeast (hongzhonglu/digital_cell_course): Glycolysis / gluconeogenesis
Organism: Saccharomyces cerevisiae S288C
30 reactions and 40 genes.

1. aldehyde dehydrogenase (acetylaldehyde, NAD), EC 1.2.1.5
   acetaldehyde + H2O + NAD => acetate + 2 H+ + NADH  (mitochondrion)
   Genes: ALD4
   Evidence: PMID 15256563

2. D-fructose 1-phosphate D-glyceraldehyde-3-phosphate-lyase, EC 4.1.2.13
   D-fructose 1-phosphate <=> D-glyceraldehyde + dihydroxyacetone phosphate  (cytoplasm)
   Genes: FBA1

3. fructose-bisphosphate aldolase, EC 4.1.2.13
   D-fructose 1,6-bisphosphate <=> dihydroxyacetone phosphate + glyceraldehyde 3-phosphate  (cytoplasm)
   Genes: FBA1
   Evidence: PMID 8435847

4. sedoheptulose 1,7-bisphosphate D-glyceraldehyde-3-phosphate-lyase, EC 4.1.2.13
   sedoheptulose 1,7-bisphosphate <=> D-erythrose 4-phosphate + dihydroxyacetone phosphate  (cytoplasm)
   Genes: FBA1

5. triose-phosphate isomerase, EC 5.3.1.1
   dihydroxyacetone phosphate <=> glyceraldehyde 3-phosphate  (cytoplasm)
   Genes: TPI1
   Evidence: PMID 6759603

6. glyceraldehyde-3-phosphate dehydrogenase, EC 1.2.1.12
   glyceraldehyde 3-phosphate + NAD + phosphate <=> 1,3-bisphospho-D-glycerate + H+ + NADH  (cytoplasm)
   Genes: TDH3 or TDH1 or TDH2
   Evidence: PMID 3905788

7. diphosphoglyceromutase, EC 5.4.2.11
   1,3-bisphospho-D-glycerate <=> 2,3-bisphospho-D-glyceric acid + H+  (cytoplasm)
   Genes: GPM1
   Evidence: PMID 6313356

8. phosphoglycerate kinase, EC 2.7.2.3
   1,3-bisphospho-D-glycerate + ADP <=> 3-phosphonato-D-glycerate(3-) + ATP  (cytoplasm)
   Genes: PGK1
   Evidence: PMID 6347186

9. phosphoglycerate mutase, EC 5.4.2.11
   3-phosphonato-D-glycerate(3-) <=> 2-phospho-D-glyceric acid  (cytoplasm)
   Genes: YOR283W or GPM1
   Evidence: PMID 3033435

10. enolase, EC 4.2.1.11
   2-phospho-D-glyceric acid <=> H2O + phosphoenolpyruvate  (cytoplasm)
   Genes: ERR2 or ENO1 or ENO2 or ERR3 or ERR1
   Evidence: PMID 7520111

11. pyruvate kinase, EC 2.7.1.40
   ADP + H+ + phosphoenolpyruvate => ATP + pyruvate  (cytoplasm)
   Genes: CDC19 or PYK2
   Evidence: PMID 6185493

12. pyruvate decarboxylase, EC 4.1.1.-, 4.1.1.1, 4.1.1.43, 4.1.1.74
   H+ + pyruvate => acetaldehyde + CO2  (cytoplasm)
   Genes: PDC6 or PDC1 or PDC5

13. aldehyde dehydrogenase (acetaldehyde, NADP), EC 1.2.1.4
   acetaldehyde + H2O + NADP(+) => acetate + 2 H+ + NADPH  (cytoplasm)
   Genes: ALD6
   Evidence: PMID 15256563

14. pyruvate decarboxylase (acetoin-forming), EC 4.1.1.-, 4.1.1.1, 4.1.1.43, 4.1.1.74
   acetaldehyde + H+ + pyruvate => (R)-acetoin + CO2  (cytoplasm)
   Genes: PDC6 or PDC1 or PDC5
   Evidence: PMID 12902239

15. alcohol dehydrogenase, (acetaldehyde to ethanol), EC 1.1.1.1
   acetaldehyde + H+ + NADH => ethanol + NAD  (cytoplasm)
   Genes: ADH5 or ADH1
   Evidence: PMID 12499363

16. acetaldehyde dehydrogenase, EC 1.2.1.3
   acetaldehyde + H2O + NAD => acetate + 2 H+ + NADH  (cytoplasm)
   Genes: HFD1 or ALD2 or ALD5 or ALD4
   Note: MetaNetX ID curated (PR #220) | KEGG ID curated (PR #220) | model.S(601,851) curated (PR #222)

17. hexokinase (D-fructose:ATP), EC 2.7.1.1
   ATP + D-fructose => ADP + D-fructose 6-phosphate + H+  (cytoplasm)
   Genes: NGK1 or HXK1 or HXK2

18. glucose-6-phosphate isomerase, EC 5.3.1.9
   D-glucose 6-phosphate <=> D-fructose 6-phosphate  (cytoplasm)
   Genes: PGI1
   Evidence: PMID 8435847
   Note: alternative MetaNetX ID MNXR130328 (PR #220)

19. phosphofructokinase, EC 2.7.1.11
   ATP + D-fructose 6-phosphate => ADP + D-fructose 1,6-bisphosphate + H+  (cytoplasm)
   Genes: PFK1 and PFK2
   Evidence: PMID 3007939

20. hexokinase (D-glucose:ATP), EC 2.7.1.1, 2.7.1.2
   ATP + D-glucose => ADP + D-glucose 6-phosphate + H+  (cytoplasm)
   Genes: NGK1 or GLK1 or HXK1 or HXK2 or EMI2
   Evidence: PMID 6394965

21. hexokinase (D-mannose:ATP), EC 2.7.1.1
   ATP + D-mannose => ADP + D-mannose 6-phosphate + H+  (cytoplasm)
   Genes: NGK1 or HXK1 or HXK2

22. pyruvate dehydrogenase, EC 1.2.4.1, 1.8.1.4, 2.3.1.12
   CoA + NAD + pyruvate => acetyl-CoA + CO2 + NADH  (mitochondrion)
   Genes: PDB1 and PDA1 and LPD1 and PDX1 and LAT1
   Evidence: PMID 8433986

23. ATP:D-fructose 6-phosphotransferase, EC 2.7.1.1
   ATP + D-fructose => ADP + H+ + beta-D-Fructose 6-phosphate  (cytoplasm)
   Genes: NGK1
   Note: added after new annotation (PR #142)

24. ATP:beta-D-glucose 6-phosphotransferase, EC 2.7.1.1
   ATP + beta-D-Glucose => ADP + H+ + beta-D-Glucose 6-phosphate  (cytoplasm)
   Genes: NGK1
   Note: added after new annotation (PR #142)

25. alpha-D-Glucose 6-phosphate ketol-isomerase, EC 5.1.3.15
   alpha-D-Glucose 6-phosphate <=> beta-D-Glucose 6-phosphate  (cytoplasm)
   Genes: YMR099C
   Note: added after new annotation (PR #142)

26. ATP:alpha-D-glucose 6-phosphotransferase, EC 2.7.1.1
   ATP + alpha-D-Glucose => ADP + H+ + alpha-D-Glucose 6-phosphate  (cytoplasm)
   Genes: NGK1
   Note: added after new annotation (PR #142)

27. ATP:D-glucosamine 6-phosphotransferase, EC 2.7.1.1
   ATP + D-Glucosamine => ADP + alpha-D-glucosamine 6-phosphate + H+  (cytoplasm)
   Genes: NGK1
   Note: added after new annotation (PR #142)

28. ATP:D-fructose 6-phosphotransferase, EC 2.7.1.1
   ATP + beta-D-Fructose => ADP + H+ + beta-D-Fructose 6-phosphate  (cytoplasm)
   Genes: NGK1
   Note: added after new annotation (PR #142)

29. phosphofructokinase (s7p), EC 2.7.1.11
   ATP + sedoheptulose 7-phosphate => ADP + H+ + sedoheptulose 1,7-bisphosphate  (cytoplasm)
   Genes: PFK1 and PFK2

30. sedoheptulose bisphosphatase, EC 3.1.3.37
   H2O + sedoheptulose 1,7-bisphosphate => phosphate + sedoheptulose 7-phosphate  (cytoplasm)
   Genes: SHB17
   Evidence: PMID 21663798, 22672422
   Note: model.S(610,855) curated (PR #222)